Benzoxazinoid biosynthesis in Desulfovibrio vulgaris subsp. vulgaris (strain DP4)
Subsystem of Path2Models BMID000000140251, a genome-scale metabolic model of Desulfovibrio vulgaris subsp. vulgaris (strain DP4). It holds 1 reaction and 4 genes.
The model assigns no subsystems; reactions are grouped by the KEGG pathway of their KEGG reaction, so a group may be only a fragment of its pathway. Arrows are two-way because the pipeline did not curate directions.

1. (1S,2R)-1-C-(indol-3-yl)glycerol 3-phosphate D-glyceraldehyde-3-phosphate-lyase, EC 4.1.2.8, 4.2.1.20
   indole + D-glyceraldehyde 3-phosphate <-> (1S,2R)-1-C-(indol-3-yl)glycerol 3-phosphate(2-)  (intracellular)
   Genes: Dvul_2466 or MetaCyc_GHS0_2532_MONOMER or MetaCyc_GHS0_2533_MONOMER or MetaCyc_GHS0_2960_MONOMER
   KEGG R02340

Genes: Dvul_2466, MetaCyc_GHS0_2532_MONOMER, MetaCyc_GHS0_2533_MONOMER, MetaCyc_GHS0_2960_MONOMER